tetrahydromethanopterin biosynthesis in an organism or community that the file does not name
Subsystem of GCA_000742135.1 (dienerlab/2026_strain_course), a genome-scale metabolic model of an organism or community that the file does not name. It holds 4 reactions and 3 genes.

1. chorismate pyruvate-lyase (4-hydroxybenzoate-forming) (rxn00966_c0), EC 4.1.3.40
   Chorismate → Pyruvate + 4-Hydroxybenzoate  (cytosol)
   Genes: KN046818_1_315
   KEGG R01302; MetaNetX MNXR96711

2. 2-amino-4-hydroxy-6-(D-erythro-1,2,3-trihydroxypropyl)-7,8-dihydropteridine glycolaldehyde-lyase (rxn02504_c0), EC 4.1.2.25
   Dihydroneopterin → Glycolaldehyde + 6-hydroxymethyl dihydropterin  (cytosol)
   Genes: KN046818_1_3096
   MetaNetX MNXR97415

3. ATP:2-amino-4-hydroxy-6-hydroxymethyl-7,8-dihydropteridine 6'-pyrophosphotransferase (rxn02503_c0), EC 2.7.6.3
   ATP + 6-hydroxymethyl dihydropterin → H+ + AMP + 2-Amino-4-hydroxy-6-hydroxymethyl-7-8-dihydropteridinediphosphate  (cytosol)
   Genes: KN046818_1_599
   KEGG R03503; MetaNetX MNXR100694

4. 2-amino-4-hydroxy-6-hydroxymethyldihydropteridine diphosphokinase (rxn45543_c0), EC 2.7.6.3
   ATP + 2-amino-6-[1-hydroxyethyl]-7-methyl-7,8-dihydropterin → 2 H+ + AMP + [1-(2-amino-7-methyl-4-oxo-7,8-dihydro-3H-pteridin-6-yl)]ethyl diphosphate  (cytosol)
   Genes: KN046818_1_599

Genes: KN046818_1_315, KN046818_1_599, KN046818_1_3096